L_lactis_3A (DriesClose/Validation-PaRMMoSaHN): palmitoyl ethanolamide biosynthesis
Organism: an organism or community that the file does not name
21 reactions and 2 genes.

1. CDP-choline:1,2-diacyl-sn-glycerol cholinephosphotransferase (rxn05971_c0), EC 2.7.8.2, 2.7.8.16
   CDPcholine + 1,2-Diacyl-sn-glycerol -> H+ + CMP + Lecithin  (cytosol)
   Genes: EABAIN_09780

2. Acyl-CoA:2-acyl-sn-glycerol-3-phosphate O-acyltransferase (rxn06141_c0), EC 2.3.1.51
   Acyl-CoA + 2-Acyl-sn-glycerol 3-phosphate -> H+ + CoA + 1,2-diacyl-sn-glycerol 3-phosphate  (cytosol)
   Genes: EABAIN_00450

3. CDP-choline:1-alkyl-2-acetylglycerol cholinephosphotransferase (rxn06652_c0), EC 2.7.8.2, 2.7.8.16
   CDPcholine + 1-Alkyl-2-acetyl-sn-glycerol <-> H+ + CMP + 2-Acetyl-1-alkyl-sn-glycero-3-phosphocholine  (cytosol)
   Genes: EABAIN_09780

4. CMP-N-trimethyl-2-aminoethylphosphonate:1,2-diacylglycerol cholinephosphotransferase (rxn06812_c0), EC 2.7.8.2, 2.7.8.16
   CMP-2-trimethylaminoethylphosphonate + 1,2-Diacyl-sn-glycerol <-> H+ + CMP + Diacylglyceryl-2-trimethylaminoethylphosphonate  (cytosol)
   Genes: EABAIN_09780

5. rxn07266 (rxn07266_c0), EC 2.7.8.2, 2.7.8.16
   CDPcholine + 1-Alkyl-2-acylglycerol <-> H+ + CMP + 1-Radyl-2-acyl-sn-glycero-3-phosphocholine  (cytosol)
   Genes: EABAIN_09780

6. 1-tetradecanoyl-sn-glycerol 3-phosphate O-acyltransferase (n-C12:0) (rxn08083_c0), EC 2.3.1.51
   H+ + Dodecanoyl-ACP + 1-dodecanoyl-sn-glycerol 3-phosphate -> ACP + 1,2-didodecanoyl-sn-glycerol 3-phosphate  (cytosol)
   Genes: EABAIN_00450

7. 1-tetradecanoyl-sn-glycerol 3-phosphate O-acyltransferase (n-C14:0) (rxn08084_c0), EC 2.3.1.51
   H+ + Myristoyl-ACP + 1-tetradecanoyl-sn-glycerol 3-phosphate <-> ACP + 1,2-ditetradecanoyl-sn-glycerol 3-phosphate  (cytosol)
   Genes: EABAIN_00450

8. 1-tetradec-7-enoyl-sn-glycerol 3-phosphate O-acyltransferase (n-C14:1) (rxn08085_c0), EC 2.3.1.51
   Tetradecenoyl-ACP + 1-tetradec-7-enoyl-sn-glycerol 3-phosphate -> ACP + 1,2-ditetradec-7-enoyl-sn-glycerol 3-phosphate  (cytosol)
   Genes: EABAIN_00450

9. 1-hexadecanoyl-sn-glycerol 3-phosphate O-acyltransferase (n-C16:0) (rxn08086_c0), EC 2.3.1.51
   Palmitoyl-ACP + 1-hexadecanoyl-sn-glycerol 3-phosphate -> ACP + 1,2-dihexadecanoyl-sn-glycerol 3-phosphate  (cytosol)
   Genes: EABAIN_00450

10. 1-hexadec-7-enoyl-sn-glycerol 3-phosphate O-acyltransferase (n-C16:1) (rxn08087_c0), EC 2.3.1.51
   Hexadecenoyl-ACP + 1-hexadec-9-enoyl-sn-glycerol 3-phosphate -> ACP + 1,2-dihexadec-9-enoyl-sn-glycerol 3-phosphate  (cytosol)
   Genes: EABAIN_00450

11. 1-octadecanoyl-sn-glycerol 3-phosphate O-acyltransferase (n-C18:0) (rxn08088_c0), EC 2.3.1.51
   H+ + Octadecanoyl-ACP + 1-octadecanoyl-sn-glycerol 3-phosphate -> ACP + 1,2-dioctadecanoyl-sn-glycerol 3-phosphate  (cytosol)
   Genes: EABAIN_00450

12. 1-octadec-7-enoyl-sn-glycerol 3-phosphate O-acyltransferase (n-C18:1) (rxn08089_c0), EC 2.3.1.51
   Octadecenoyl-ACP + 1-octadec-11-enoyl-sn-glycerol 3-phosphate -> ACP + 1,2-dioctadec-11-enoyl-sn-glycerol 3-phosphate  (cytosol)
   Genes: EABAIN_00450

13. palmitoyl-1-acylglycerol-3-phosphate O-acyltransferase (rxn10211_c0), EC 2.3.1.51
   Palmitoyl-CoA + 1-hexadecanoyl-sn-glycerol 3-phosphate -> CoA + 1,2-dihexadecanoyl-sn-glycerol 3-phosphate  (cytosol)
   Genes: EABAIN_00450

14. myristoyl-1-acylglycerol-3-phosphate O-acyltransferase (rxn10212_c0), EC 2.3.1.51
   H+ + Myristoyl-CoA + 1-tetradecanoyl-sn-glycerol 3-phosphate -> CoA + 1,2-ditetradecanoyl-sn-glycerol 3-phosphate  (cytosol)
   Genes: EABAIN_00450

15. stearoyl-1-acylglycerol-3-phosphate O-acyltransferase (rxn10213_c0), EC 2.3.1.51
   H+ + strcoa + 1-octadecanoyl-sn-glycerol 3-phosphate -> CoA + 1,2-dioctadecanoyl-sn-glycerol 3-phosphate  (cytosol)
   Genes: EABAIN_00450

16. isoheptadecanoyl-1-acylglycerol-3-phosphate O-acyltransferase (rxn10214_c0), EC 2.3.1.51
   fa11coa + 1-isoheptadecanoyl-sn-glycerol 3-phosphate -> H+ + CoA + 1,2-diisoheptadecanoyl-sn-glycerol 3-phosphate  (cytosol)
   Genes: EABAIN_00450

17. anteisoheptadecanoyl-1-acylglycerol-3-phosphate O-acyltransferase (rxn10215_c0), EC 2.3.1.51
   fa12coa + 1-anteisoheptadecanoyl-sn-glycerol 3-phosphate -> H+ + CoA + 1,2-dianteisoheptadecanoyl-sn-glycerol 3-phosphate  (cytosol)
   Genes: EABAIN_00450

18. isotetradecanoyl-1-acylglycerol-3-phosphate O-acyltransferase (rxn10216_c0), EC 2.3.1.51
   fa1coa + 1-isotetradecanoyl-sn-glycerol 3-phosphate -> H+ + CoA + 1,2-diisotetradecanoyl-sn-glycerol 3-phosphate  (cytosol)
   Genes: EABAIN_00450

19. isopentadecanoyl-1-acylglycerol-3-phosphate O-acyltransferase (rxn10217_c0), EC 2.3.1.51
   fa3coa + 1-isopentadecanoyl-sn-glycerol 3-phosphate -> H+ + CoA + 1,2-diisopentadecanoyl-sn-glycerol 3-phosphate  (cytosol)
   Genes: EABAIN_00450

20. anteisopentadecanoyl-1-acylglycerol-3-phosphate O-acyltransferase (rxn10218_c0), EC 2.3.1.51
   fa4coa + 1-anteisopentadecanoyl-sn-glycerol 3-phosphate -> H+ + CoA + 1,2-dianteisopentadecanoyl-sn-glycerol 3-phosphate  (cytosol)
   Genes: EABAIN_00450

21. isohexadecanoyl-1-acylglycerol-3-phosphate O-acyltransferase (rxn10219_c0), EC 2.3.1.51
   fa6coa + 1-isohexadecanoyl-sn-glycerol 3-phosphate -> H+ + CoA + 1,2-diisohexadecanoyl-sn-glycerol 3-phosphate  (cytosol)
   Genes: EABAIN_00450